One subsystem of AGORA 1.03 Dorea formicigenerans ATCC 27755, a genome-scale metabolic model of Dorea formicigenerans ATCC 27755: 8 reactions and 11 genes.

1. Erythrose 4-phosphate dehydrogenase, EC 1.2.1.72
   D-Erythrose 4-phosphate + H2O + NAD+ ⇌ 4-Phospho-D-erythronate + 2 H+ + NADH  (cytosol)
   Genes: 411461.4.peg.1290 or 411461.4.peg.769

2. Erythronate 4-phosphate (4per) dehydrogenase, EC 1.1.1.290
   4-Phospho-D-erythronate + NAD+ ⇌ H+ + NADH + 2-Oxo-3-hydroxy-4-phosphobutanoate  (cytosol)
   Genes: 411461.4.peg.377 or 411461.4.peg.532

3. O-Phospho-4-hydroxy-L-threonine:2-oxoglutarate aminotransferase, EC 2.6.1.52
   L-glutamate(1-) + 2-Oxo-3-hydroxy-4-phosphobutanoate ⇌ 2-Oxoglutarate + O-Phospho-4-hydroxy-L-threonine  (cytosol)
   Genes: 411461.4.peg.533

4. 4-Hydroxy-L-threonine synthase, EC 4.2.3, 4.2.3.1
   H2O + O-Phospho-4-hydroxy-L-threonine → 4-Hydroxy-L-threonine + phosphate  (cytosol)
   Genes: g.1356.peg.1779

5. Pyridoxine biosynthesis glutamine amidotransferase
   Glyceraldehyde 3-phosphate + L-glutamine + D-ribulose 5-phosphate(2-) → L-glutamate(1-) + 3 H2O + H+ + phosphate + Pyridoxal 5-phosphate  (cytosol)
   Genes: g.1356.peg.1845 or g.1356.peg.1661

6. Pyridoxamine Kinase, EC 2.7.1.35
   ATP + Pyridoxamine → ADP + H+ + Pyridoxamine 5-phosphate  (cytosol)
   Genes: g.1356.peg.1293 or g.1356.peg.444

7. Pyridoxal Kinase, EC 2.7.1.35
   ATP + Pyridoxal → ADP + H+ + Pyridoxal 5-phosphate  (cytosol)
   Genes: 411461.4.peg.2343

8. Pyridoxine Kinase, EC 2.7.1.35
   ATP + Pyridoxine → ADP + H+ + Pyridoxine 5-phosphate  (cytosol)
   Genes: g.1356.peg.1293 or g.1356.peg.444

Subsystem: Vitamin B6 metabolism